# Biosynthesis of secondary metabolites - Trichormus variabilis (part 1 of 3)
KEGG pathway ava01110
Organism: Trichormus variabilis (Prokaryotes > Bacteria > Cyanobacteriota > Trichormus)
The steps and any description are KEGG's general ones. This genome's genes are matched to them by orthology.
Class: Pathway map

[Tocopherol/tocotorienol biosynthesis, homogentisate + phytyl/geranylgeranyl-PP => tocopherol/tocotorienol (module M00112, complete in this genome)]
1) Phytyl diphosphate + Homogentisate <=> 2-Methyl-6-phytylquinol. Phytyl diphosphate + Homogentisate <=> 2-Methyl-6-phytylquinol + Diphosphate + CO2 (R07500, EC 2.5.1.115). Catalysed by homogentisate phytyltransferase / homogentisate geranylgeranyltransferase: Ava_3472.
2) 2-Methyl-6-phytylquinol <=> 2,3-Dimethyl-5-phytylquinol. 2-Methyl-6-phytylquinol + S-Adenosyl-L-methionine <=> 2,3-Dimethyl-5-phytylquinol + S-Adenosyl-L-homocysteine (R07501, EC 2.1.1.295). Catalysed by MPBQ/MSBQ methyltransferase: Ava_1078.
3) 2,3-Dimethyl-5-phytylquinol <=> gamma-Tocopherol (R07502, EC 5.5.1.24). Catalysed by tocopherol cyclase: Ava_2735.
4) gamma-Tocopherol <=> alpha-Tocopherol. S-Adenosyl-L-methionine + gamma-Tocopherol <=> S-Adenosyl-L-homocysteine + alpha-Tocopherol (R07236, EC 2.1.1.95). Catalysed by tocopherol O-methyltransferase: Ava_4806.
5) From the product of step 1: 2-Methyl-6-phytylquinol <=> delta-Tocopherol (R07503, EC 5.5.1.24). Catalysed by tocopherol cyclase: Ava_2735.
6) delta-Tocopherol <=> beta-Tocopherol. delta-Tocopherol + S-Adenosyl-L-methionine <=> beta-Tocopherol + S-Adenosyl-L-homocysteine (R07504, EC 2.1.1.95). Catalysed by tocopherol O-methyltransferase: Ava_4806.
7) From the substrate of step 1: Geranylgeranyl diphosphate + Homogentisate <=> 6-Geranylgeranyl-2-methylbenzene-1,4-diol. Geranylgeranyl diphosphate + Homogentisate <=> Diphosphate + 6-Geranylgeranyl-2-methylbenzene-1,4-diol + CO2 (R10708, EC 2.5.1.116). Catalysed by homogentisate phytyltransferase / homogentisate geranylgeranyltransferase: Ava_3472.
8) 6-Geranylgeranyl-2-methylbenzene-1,4-diol <=> 6-Geranylgeranyl-2,3-dimethylbenzene-1,4-diol. S-Adenosyl-L-methionine + 6-Geranylgeranyl-2-methylbenzene-1,4-diol <=> S-Adenosyl-L-homocysteine + 6-Geranylgeranyl-2,3-dimethylbenzene-1,4-diol (R10710, EC 2.1.1.295). Catalysed by MPBQ/MSBQ methyltransferase: Ava_1078.
9) 6-Geranylgeranyl-2,3-dimethylbenzene-1,4-diol <=> gamma-Tocotrienol. gamma-Tocotrienol <=> 6-Geranylgeranyl-2,3-dimethylbenzene-1,4-diol (R10624, EC 5.5.1.24). Catalysed by tocopherol cyclase: Ava_2735.
10) gamma-Tocotrienol <=> alpha-Tocotrienol. S-Adenosyl-L-methionine + gamma-Tocotrienol <=> S-Adenosyl-L-homocysteine + alpha-Tocotrienol (R10491, EC 2.1.1.95). Catalysed by tocopherol O-methyltransferase: Ava_4806.
11) From the product of step 7: 6-Geranylgeranyl-2-methylbenzene-1,4-diol <=> delta-Tocotrienol. delta-Tocotrienol <=> 6-Geranylgeranyl-2-methylbenzene-1,4-diol (R10623, EC 5.5.1.24). Catalysed by tocopherol cyclase: Ava_2735.
12) delta-Tocotrienol <=> beta-Tocotrienol. S-Adenosyl-L-methionine + delta-Tocotrienol <=> S-Adenosyl-L-homocysteine + beta-Tocotrienol (R10492, EC 2.1.1.95). Catalysed by tocopherol O-methyltransferase: Ava_4806.

[Lycopene biosynthesis, geranylgeranyl-PP => lycopene (module M00097, complete in this genome)]
1) Geranylgeranyl diphosphate <=> Prephytoene diphosphate. 2 Geranylgeranyl diphosphate <=> Diphosphate + Prephytoene diphosphate (R02065, EC 2.5.1.32). Catalysed by 15-cis-phytoene synthase: Ava_4794.
2) Prephytoene diphosphate <=> 15-cis-Phytoene. Prephytoene diphosphate <=> Diphosphate + 15-cis-Phytoene (R04218, EC 2.5.1.32). Catalysed by 15-cis-phytoene synthase: Ava_4794.
3) 15-cis-Phytoene <=> 15,9'-dicis-Phytofluene. 15-cis-Phytoene + Plastoquinone <=> 15,9'-dicis-Phytofluene + Plastoquinol (R09653, EC 1.3.5.5). Catalysed by 15-cis-phytoene desaturase: Ava_4795.
4) 15,9'-dicis-Phytofluene <=> 9,15,9'-tricis-zeta-Carotene. 15,9'-dicis-Phytofluene + Plastoquinone <=> 9,15,9'-tricis-zeta-Carotene + Plastoquinol (R09654, EC 1.3.5.5). Catalysed by 15-cis-phytoene desaturase: Ava_4795.
5) 9,15,9'-tricis-zeta-Carotene <=> 9,9'-dicis-zeta-Carotene (R09655, EC 5.2.1.12). Catalysed by zeta-carotene isomerase: Ava_1748.
6) 9,9'-dicis-zeta-Carotene <=> 7,9,9'-tricis-Neurosporene. 9,9'-dicis-zeta-Carotene + Quinone <=> 7,9,9'-tricis-Neurosporene + Hydroquinone (R09656, EC 1.3.5.6). Catalysed by zeta-carotene desaturase: Ava_0200.
7) 7,9,9'-tricis-Neurosporene <=> 7,9,7',9'-tetracis-Lycopene. 7,9,9'-tricis-Neurosporene + Quinone <=> 7,9,7',9'-tetracis-Lycopene + Hydroquinone (R09658, EC 1.3.5.6). Catalysed by zeta-carotene desaturase: Ava_0200.
8) 7,9,7',9'-tetracis-Lycopene <=> Lycopene (R07512, EC 5.2.1.13). Catalysed by prolycopene isomerase: Ava_3112.
9) From the product of step 2: 15-cis-Phytoene <=> all-trans-Phytofluene. Reaction R09692. No gene is listed for this step.
10) all-trans-Phytofluene <=> all-trans-zeta-Carotene. all-trans-Phytofluene + Acceptor <=> all-trans-zeta-Carotene + Reduced acceptor (R04787, EC 1.3.5.5). Catalysed by 15-cis-phytoene desaturase: Ava_4795.
11) all-trans-zeta-Carotene <=> all-trans-Neurosporene. all-trans-zeta-Carotene + Reduced acceptor + Oxygen <=> all-trans-Neurosporene + 2 H2O + Acceptor (R04798, EC 1.3.5.6). Catalysed by zeta-carotene desaturase: Ava_0200.
12) all-trans-Neurosporene <=> Lycopene. all-trans-Neurosporene + Reduced acceptor + Oxygen <=> Lycopene + Acceptor + 2 H2O (R04800, EC 1.3.5.6). Catalysed by zeta-carotene desaturase: Ava_0200.

[Heme biosynthesis, plants and bacteria, glutamate => heme (module M00121, complete in this genome)]
1) L-Glutamate <=> L-Glutamyl-tRNA(Glu). tRNA(Glu) + L-Glutamate + ATP <=> L-Glutamyl-tRNA(Glu) + Diphosphate + AMP (R05578, EC 6.1.1.17). Catalysed by glutamyl-tRNA synthetase: Ava_4861.
2) L-Glutamyl-tRNA(Glu) <=> (S)-4-Amino-5-oxopentanoate. L-Glutamyl-tRNA(Glu) + NADPH + H+ <=> (S)-4-Amino-5-oxopentanoate + tRNA(Glu) + NADP+ (R04109, EC 1.2.1.70). Catalysed by glutamyl-tRNA reductase: Ava_3699.
3) (S)-4-Amino-5-oxopentanoate <=> 5-Aminolevulinate. 5-Aminolevulinate <=> (S)-4-Amino-5-oxopentanoate (R02272, EC 5.4.3.8). Catalysed by glutamate-1-semialdehyde 2,1-aminomutase: Ava_4920.
4) 5-Aminolevulinate <=> Porphobilinogen. 2 5-Aminolevulinate <=> Porphobilinogen + 2 H2O (R00036, EC 4.2.1.24). Catalysed by porphobilinogen synthase: Ava_1946, Ava_3297, Ava_B0225.
5) Porphobilinogen <=> Hydroxymethylbilane. 4 Porphobilinogen + H2O <=> Hydroxymethylbilane + 4 Ammonia (R00084, EC 2.5.1.61). Catalysed by hydroxymethylbilane synthase: Ava_4774.
6) Hydroxymethylbilane <=> Uroporphyrinogen III. Hydroxymethylbilane <=> Uroporphyrinogen III + H2O (R03165, EC 4.2.1.75). Catalysed by uroporphyrinogen-III synthase: Ava_3075; uroporphyrinogen III methyltransferase / synthase: Ava_3474.
7) Uroporphyrinogen III <=> Coproporphyrinogen III. Uroporphyrinogen III <=> Coproporphyrinogen III + 4 CO2 (R03197, EC 4.1.1.37). Catalysed by uroporphyrinogen decarboxylase: Ava_1788.
8) Coproporphyrinogen III <=> Protoporphyrinogen IX. Coproporphyrinogen III + Oxygen <=> Protoporphyrinogen IX + 2 CO2 + 2 H2O (R03220, EC 1.3.3.3). Catalysed by coproporphyrinogen III oxidase: Ava_4581, Ava_4996. Alternatively: Coproporphyrinogen III + 2 S-Adenosyl-L-methionine <=> Protoporphyrinogen IX + 2 CO2 + 2 L-Methionine + 2 5'-Deoxyadenosine (R06895, EC 1.3.98.3). Catalysed by oxygen-independent coproporphyrinogen III oxidase: Ava_3828, Ava_4393.
9) Protoporphyrinogen IX => Protoporphyrin. Protoporphyrinogen IX + 3 Acceptor <=> Protoporphyrin + 3 Reduced acceptor (R12605, EC 1.3.99.-). Catalysed by protoporphyrinogen IX oxidase: Ava_2765.
10) Protoporphyrin <=> Heme. Protoporphyrin + Fe2+ <=> Heme + 2 H+ (R00310, EC 4.98.1.1). Catalysed by protoporphyrin/coproporphyrin ferrochelatase: Ava_1574, Ava_2754.

[Phylloquinone biosynthesis, chorismate (+ phytyl-PP) => phylloquinol (module M00932, complete in this genome)]
1) Chorismate <=> Isochorismate (R01717, EC 5.4.4.2). Catalysed by menaquinone-specific isochorismate synthase: Ava_2632.
2) Isochorismate <=> 2-Succinyl-5-enolpyruvyl-6-hydroxy-3-cyclohexene-1-carboxylate. Isochorismate + 2-Oxoglutarate <=> 2-Succinyl-5-enolpyruvyl-6-hydroxy-3-cyclohexene-1-carboxylate + CO2 (R08165, EC 2.2.1.9). Catalysed by 2-succinyl-5-enolpyruvyl-6-hydroxy-3-cyclohexene-1-carboxylate synthase: Ava_4706.
3) 2-Succinyl-5-enolpyruvyl-6-hydroxy-3-cyclohexene-1-carboxylate <=> (1R,6R)-6-Hydroxy-2-succinylcyclohexa-2,4-diene-1-carboxylate. 2-Succinyl-5-enolpyruvyl-6-hydroxy-3-cyclohexene-1-carboxylate <=> (1R,6R)-6-Hydroxy-2-succinylcyclohexa-2,4-diene-1-carboxylate + Pyruvate (R08166, EC 4.2.99.20). Catalysed by 2-succinyl-6-hydroxy-2,4-cyclohexadiene-1-carboxylate synthase: Ava_4319.
4) (1R,6R)-6-Hydroxy-2-succinylcyclohexa-2,4-diene-1-carboxylate <=> 2-Succinylbenzoate. 2-Succinylbenzoate + H2O <=> (1R,6R)-6-Hydroxy-2-succinylcyclohexa-2,4-diene-1-carboxylate (R04031, EC 4.2.1.113). Catalysed by o-succinylbenzoate synthase: Ava_2635.
5) 2-Succinylbenzoate <=> 2-Succinylbenzoyl-CoA. ATP + 2-Succinylbenzoate + CoA <=> AMP + Diphosphate + 2-Succinylbenzoyl-CoA (R04030, EC 6.2.1.26). Catalysed by o-succinylbenzoate---CoA ligase: Ava_2636.
6) 2-Succinylbenzoyl-CoA <=> 1,4-Dihydroxy-2-naphthoyl-CoA. 2-Succinylbenzoyl-CoA <=> 1,4-Dihydroxy-2-naphthoyl-CoA + H2O (R07263, EC 4.1.3.36). Catalysed by naphthoate synthase: Ava_0166.
7) 1,4-Dihydroxy-2-naphthoyl-CoA <=> 1,4-Dihydroxy-2-naphthoate. 1,4-Dihydroxy-2-naphthoyl-CoA + H2O <=> 1,4-Dihydroxy-2-naphthoate + CoA (R07262, EC 3.1.2.28). Catalysed by 1,4-dihydroxy-2-naphthoyl-CoA hydrolase: Ava_0397.
8) 1,4-Dihydroxy-2-naphthoate => 2-Carboxy-1,4-naphthoquinone. Reaction R12254. No gene is listed for this step.
9) 2-Carboxy-1,4-naphthoquinone + Phytyl diphosphate <=> 2-Phytyl-1,4-naphthoquinone. Phytyl diphosphate + 2-Carboxy-1,4-naphthoquinone <=> 2-Phytyl-1,4-naphthoquinone + Diphosphate + CO2 (R12255, EC 2.5.1.130). Catalysed by 2-carboxy-1,4-naphthoquinone phytyltransferase: Ava_2633.
10) 2-Phytyl-1,4-naphthoquinone <=> Demethylphylloquinol. 2-Phytyl-1,4-naphthoquinone + NADPH + H+ <=> Demethylphylloquinol + NADP+ (R11061, EC 1.6.5.12). Catalysed by demethylphylloquinone reductase: Ava_0810.
11) Demethylphylloquinol <=> Phylloquinol. Demethylphylloquinol + S-Adenosyl-L-methionine <=> Phylloquinol + S-Adenosyl-L-homocysteine (R04994, EC 2.1.1.329). Catalysed by demethylphylloquinol methyltransferase: Ava_1422.

[C5 isoprenoid biosynthesis, non-mevalonate pathway (module M00096, complete in this genome)]
1) D-Glyceraldehyde 3-phosphate + Pyruvate <=> 1-Deoxy-D-xylulose 5-phosphate. Pyruvate + D-Glyceraldehyde 3-phosphate <=> 1-Deoxy-D-xylulose 5-phosphate + CO2 (R05636, EC 2.2.1.7). Catalysed by 1-deoxy-D-xylulose-5-phosphate synthase: Ava_4532.
2) 1-Deoxy-D-xylulose 5-phosphate <=> 2-C-Methyl-D-erythritol 4-phosphate. 2-C-Methyl-D-erythritol 4-phosphate + NADP+ <=> 1-Deoxy-D-xylulose 5-phosphate + NADPH + H+ (R05688, EC 1.1.1.267). Catalysed by 1-deoxy-D-xylulose-5-phosphate reductoisomerase: Ava_1300.
3) 2-C-Methyl-D-erythritol 4-phosphate <=> 4-(Cytidine 5'-diphospho)-2-C-methyl-D-erythritol. 2-C-Methyl-D-erythritol 4-phosphate + CTP <=> 4-(Cytidine 5'-diphospho)-2-C-methyl-D-erythritol + Diphosphate (R05633, EC 2.7.7.60). Catalysed by 2-C-methyl-D-erythritol 4-phosphate cytidylyltransferase: Ava_2414.
4) 4-(Cytidine 5'-diphospho)-2-C-methyl-D-erythritol <=> 2-Phospho-4-(cytidine 5'-diphospho)-2-C-methyl-D-erythritol. 4-(Cytidine 5'-diphospho)-2-C-methyl-D-erythritol + ATP <=> 2-Phospho-4-(cytidine 5'-diphospho)-2-C-methyl-D-erythritol + ADP (R05634, EC 2.7.1.148). Catalysed by 4-diphosphocytidyl-2-C-methyl-D-erythritol kinase: Ava_4887.
5) 2-Phospho-4-(cytidine 5'-diphospho)-2-C-methyl-D-erythritol <=> 2-C-Methyl-D-erythritol 2,4-cyclodiphosphate. 2-Phospho-4-(cytidine 5'-diphospho)-2-C-methyl-D-erythritol <=> 2-C-Methyl-D-erythritol 2,4-cyclodiphosphate + CMP (R05637, EC 4.6.1.12). Catalysed by 2-C-methyl-D-erythritol 2,4-cyclodiphosphate synthase: Ava_1811.
6) 2-C-Methyl-D-erythritol 2,4-cyclodiphosphate <=> 1-Hydroxy-2-methyl-2-butenyl 4-diphosphate. 2-C-Methyl-D-erythritol 2,4-cyclodiphosphate + 2 Reduced ferredoxin <=> 1-Hydroxy-2-methyl-2-butenyl 4-diphosphate + H2O + 2 Oxidized ferredoxin (R08689, EC 1.17.7.1). Catalysed by (E)-4-hydroxy-3-methylbut-2-enyl-diphosphate synthase: Ava_0433. Alternatively: 1-Hydroxy-2-methyl-2-butenyl 4-diphosphate + H2O + Oxidized flavodoxin <=> 2-C-Methyl-D-erythritol 2,4-cyclodiphosphate + Reduced flavodoxin (R10859, EC 1.17.7.3). Catalysed by (E)-4-hydroxy-3-methylbut-2-enyl-diphosphate synthase: Ava_0433.
7) 1-Hydroxy-2-methyl-2-butenyl 4-diphosphate <=> Isopentenyl diphosphate. 1-Hydroxy-2-methyl-2-butenyl 4-diphosphate + 2 Reduced ferredoxin + 2 H+ <=> Isopentenyl diphosphate + 2 Oxidized ferredoxin + H2O (R05884, EC 1.17.7.4). Catalysed by 4-hydroxy-3-methylbut-2-en-1-yl diphosphate reductase: Ava_2949.
8) Isopentenyl diphosphate <=> Dimethylallyl diphosphate (R01123, EC 5.3.3.2). Catalysed by isopentenyl-diphosphate Delta-isomerase: Ava_2461.

[Lysine biosynthesis, DAP aminotransferase pathway, aspartate => lysine (module M00527, complete in this genome)]
1) L-Aspartate <=> 4-Phospho-L-aspartate. ATP + L-Aspartate <=> ADP + 4-Phospho-L-aspartate (R00480, EC 2.7.2.4). Catalysed by aspartate kinase: Ava_3642.
2) 4-Phospho-L-aspartate <=> L-Aspartate 4-semialdehyde. L-Aspartate 4-semialdehyde + Orthophosphate + NADP+ <=> 4-Phospho-L-aspartate + NADPH + H+ (R02291, EC 1.2.1.11). Catalysed by aspartate-semialdehyde dehydrogenase: Ava_3606.
3) L-Aspartate 4-semialdehyde <=> (2S,4S)-4-Hydroxy-2,3,4,5-tetrahydrodipicolinate. L-Aspartate 4-semialdehyde + Pyruvate <=> (2S,4S)-4-Hydroxy-2,3,4,5-tetrahydrodipicolinate + H2O (R10147, EC 4.3.3.7). Catalysed by 4-hydroxy-tetrahydrodipicolinate synthase: Ava_3607.
4) (2S,4S)-4-Hydroxy-2,3,4,5-tetrahydrodipicolinate <=> 2,3,4,5-Tetrahydrodipicolinate. 2,3,4,5-Tetrahydrodipicolinate + NAD+ + H2O <=> (2S,4S)-4-Hydroxy-2,3,4,5-tetrahydrodipicolinate + NADH + H+ (R04198, EC 1.17.1.8). Catalysed by 4-hydroxy-tetrahydrodipicolinate reductase: Ava_0474. Alternatively: 2,3,4,5-Tetrahydrodipicolinate + NADP+ + H2O <=> (2S,4S)-4-Hydroxy-2,3,4,5-tetrahydrodipicolinate + NADPH + H+ (R04199, EC 1.17.1.8). Catalysed by 4-hydroxy-tetrahydrodipicolinate reductase: Ava_0474.
5) 2,3,4,5-Tetrahydrodipicolinate <=> LL-2,6-Diaminoheptanedioate. LL-2,6-Diaminoheptanedioate + 2-Oxoglutarate <=> 2,3,4,5-Tetrahydrodipicolinate + L-Glutamate + H2O (R07613, EC 2.6.1.83). Catalysed by LL-diaminopimelate aminotransferase: Ava_0017, Ava_1277, Ava_2354.
6) LL-2,6-Diaminoheptanedioate <=> meso-2,6-Diaminoheptanedioate (R02735, EC 5.1.1.7). Catalysed by diaminopimelate epimerase: Ava_2112, Ava_3088.
7) meso-2,6-Diaminoheptanedioate <=> L-Lysine. meso-2,6-Diaminoheptanedioate <=> L-Lysine + CO2 (R00451, EC 4.1.1.20). Catalysed by diaminopimelate decarboxylase: Ava_0912.

[Tryptophan biosynthesis, chorismate => tryptophan (module M00023, complete in this genome)]
1) Chorismate <=> Anthranilate. Chorismate + Ammonia <=> Anthranilate + Pyruvate + H2O (R00985, EC 4.1.3.27). Catalysed by anthranilate synthase component I: Ava_4721; anthranilate synthase component II: Ava_2780; anthranilate synthase: Ava_4890. Alternatively: Chorismate + L-Glutamine <=> Anthranilate + Pyruvate + L-Glutamate (R00986, EC 4.1.3.27). Catalysed by anthranilate synthase component I: Ava_4721; anthranilate synthase component II: Ava_2780; anthranilate synthase: Ava_4890.
2) Anthranilate <=> N-(5-Phospho-D-ribosyl)anthranilate. N-(5-Phospho-D-ribosyl)anthranilate + Diphosphate <=> Anthranilate + 5-Phospho-alpha-D-ribose 1-diphosphate (R01073, EC 2.4.2.18). Catalysed by anthranilate phosphoribosyltransferase: Ava_4408.
3) N-(5-Phospho-D-ribosyl)anthranilate <=> 1-(2-Carboxyphenylamino)-1-deoxy-D-ribulose 5-phosphate (R03509, EC 5.3.1.24). Catalysed by phosphoribosylanthranilate isomerase: Ava_2538.
4) 1-(2-Carboxyphenylamino)-1-deoxy-D-ribulose 5-phosphate <=> Indoleglycerol phosphate. 1-(2-Carboxyphenylamino)-1-deoxy-D-ribulose 5-phosphate <=> Indoleglycerol phosphate + CO2 + H2O (R03508, EC 4.1.1.48). Catalysed by indole-3-glycerol phosphate synthase: Ava_1926, Ava_4892.
5) Indoleglycerol phosphate <=> L-Tryptophan. L-Serine + Indoleglycerol phosphate <=> L-Tryptophan + D-Glyceraldehyde 3-phosphate + H2O (R02722, EC 4.2.1.20). Catalysed by tryptophan synthase alpha chain: Ava_2082; tryptophan synthase beta chain: Ava_1911.

[Threonine biosynthesis, aspartate => homoserine => threonine (module M00018, complete in this genome)]
1) L-Aspartate <=> 4-Phospho-L-aspartate. Reaction R00480 (Ava_3642), as in step 1 of module M00527.
2) 4-Phospho-L-aspartate <=> L-Aspartate 4-semialdehyde. Reaction R02291 (Ava_3606), as in step 2 of module M00527.
3) L-Aspartate 4-semialdehyde <=> L-Homoserine. L-Homoserine + NAD+ <=> L-Aspartate 4-semialdehyde + NADH + H+ (R01773, EC 1.1.1.3). Catalysed by homoserine dehydrogenase: Ava_0783. Alternatively: L-Homoserine + NADP+ <=> L-Aspartate 4-semialdehyde + NADPH + H+ (R01775, EC 1.1.1.3). Catalysed by homoserine dehydrogenase: Ava_0783.
4) L-Homoserine <=> O-Phospho-L-homoserine. ATP + L-Homoserine <=> ADP + O-Phospho-L-homoserine (R01771, EC 2.7.1.39). Catalysed by homoserine kinase: Ava_2794.
5) O-Phospho-L-homoserine <=> L-Threonine. O-Phospho-L-homoserine + H2O <=> L-Threonine + Orthophosphate (R01466, EC 4.2.3.1). Catalysed by threonine synthase: Ava_3117, Ava_4952.

[Ornithine-ammonia cycle (module M00978, complete in this genome)]
1) Ammonia <=> L-Glutamine. ATP + L-Glutamate + Ammonia <=> ADP + Orthophosphate + L-Glutamine (R00253, EC 6.3.1.2). Catalysed by glutamine synthetase: Ava_0147.
2) L-Glutamine <=> Carbamoyl phosphate. 2 ATP + L-Glutamine + HCO3- + H2O <=> 2 ADP + Orthophosphate + L-Glutamate + Carbamoyl phosphate (R00575, EC 6.3.5.5). Catalysed by carbamoyl-phosphate synthase large subunit: Ava_1893; carbamoyl-phosphate synthase small subunit: Ava_4410.
3) Carbamoyl phosphate <=> L-Citrulline. Carbamoyl phosphate + L-Ornithine <=> Orthophosphate + L-Citrulline (R01398, EC 2.1.3.3). Catalysed by ornithine carbamoyltransferase: Ava_2197.
4) L-Citrulline <=> N-(L-Arginino)succinate. ATP + L-Citrulline + L-Aspartate <=> AMP + Diphosphate + N-(L-Arginino)succinate (R01954, EC 6.3.4.5). Catalysed by argininosuccinate synthase: Ava_2068.
5) N-(L-Arginino)succinate <=> L-Arginine. N-(L-Arginino)succinate <=> Fumarate + L-Arginine (R01086, EC 4.3.2.1). Catalysed by argininosuccinate lyase: Ava_1807.
6) L-Arginine <=> CO2 + Ammonia. L-Arginine + 2 H2O <=> L-Ornithine + CO2 + 2 Ammonia (R13308, EC 3.5.3.27). Catalysed by arginine dihydrolase / ornithine cyclodeaminase: Ava_2273.

[Leucine biosynthesis, 2-oxoisovalerate => 2-oxoisocaproate (module M00432, complete in this genome)]
1) 3-Methyl-2-oxobutanoic acid + Acetyl-CoA <=> alpha-Isopropylmalate. alpha-Isopropylmalate + CoA <=> Acetyl-CoA + 3-Methyl-2-oxobutanoic acid + H2O (R01213, EC 2.3.3.13). Catalysed by 2-isopropylmalate synthase: Ava_2111, Ava_3216.
2) alpha-Isopropylmalate <=> (2R,3S)-3-Isopropylmalate. alpha-Isopropylmalate <=> 2-Isopropylmaleate + H2O (R03968, EC 4.2.1.33). Catalysed by 3-isopropylmalate/(R)-2-methylmalate dehydratase large subunit: Ava_3967; 3-isopropylmalate/(R)-2-methylmalate dehydratase small subunit: Ava_3966. Then: (2R,3S)-3-Isopropylmalate <=> 2-Isopropylmaleate + H2O (R04001, EC 4.2.1.33). Catalysed by 3-isopropylmalate/(R)-2-methylmalate dehydratase large subunit: Ava_3967; 3-isopropylmalate/(R)-2-methylmalate dehydratase small subunit: Ava_3966.
3) (2R,3S)-3-Isopropylmalate => 4-Methyl-2-oxopentanoate. (2R,3S)-3-Isopropylmalate + NAD+ <=> (2S)-2-Isopropyl-3-oxosuccinate + NADH + H+ (R04426, EC 1.1.1.85). Catalysed by 3-isopropylmalate dehydrogenase: Ava_2987. Then: 4-Methyl-2-oxopentanoate + CO2 <=> (2S)-2-Isopropyl-3-oxosuccinate (R01652). Non-enzymatic.

[dTDP-L-Rha biosynthesis, Glc-1P => dTDP-L-Rha (module M00793, complete in this genome)]
1) D-Glucose 1-phosphate <=> dTDP-glucose. dTTP + D-Glucose 1-phosphate <=> Diphosphate + dTDP-glucose (R02328, EC 2.7.7.24). Catalysed by glucose-1-phosphate thymidylyltransferase: Ava_3356.
2) dTDP-glucose <=> dTDP-4-oxo-6-deoxy-D-glucose. dTDP-glucose <=> dTDP-4-oxo-6-deoxy-D-glucose + H2O (R06513, EC 4.2.1.46). Catalysed by dTDP-glucose 4,6-dehydratase: Ava_2639.
3) dTDP-4-oxo-6-deoxy-D-glucose <=> dTDP-4-dehydro-beta-L-rhamnose (R06514, EC 5.1.3.13). Catalysed by dTDP-4-dehydrorhamnose 3,5-epimerase: Ava_1113, Ava_3354.
4) dTDP-4-dehydro-beta-L-rhamnose <=> dTDP-L-rhamnose. dTDP-L-rhamnose + NADP+ <=> dTDP-4-dehydro-beta-L-rhamnose + NADPH + H+ (R02777, EC 1.1.1.133). Catalysed by dTDP-4-dehydrorhamnose reductase: Ava_3355, Ava_3653.

[Zeaxanthin biosynthesis, lycopene => beta-carotene => zeaxanthin (module M01045, complete in this genome)]
1) Lycopene <=> gamma-Carotene (R05341, EC 5.5.1.19). Catalysed by lycopene cyclase CruA: Ava_3214; lycopene cyclase CruP: Ava_4521.
2) gamma-Carotene <=> beta-Carotene (R03824, EC 5.5.1.19). Catalysed by lycopene cyclase CruA: Ava_3214; lycopene cyclase CruP: Ava_4521.
3) beta-Carotene <=> beta-Cryptoxanthin. beta-Carotene + 2 Reduced ferredoxin + H+ + Oxygen <=> beta-Cryptoxanthin + 2 Oxidized ferredoxin + H2O (R07558, EC 1.14.13.-). Catalysed by beta-carotene hydroxylase: Ava_1693.
4) beta-Cryptoxanthin <=> Zeaxanthin. beta-Cryptoxanthin + 2 Reduced ferredoxin + H+ + Oxygen <=> Zeaxanthin + 2 Oxidized ferredoxin + H2O (R07559, EC 1.14.13.-). Catalysed by beta-carotene hydroxylase: Ava_1693.

[C10-C20 isoprenoid biosynthesis, bacteria (module M00364, complete in this genome)]
1) Dimethylallyl diphosphate + Isopentenyl diphosphate <=> Geranyl diphosphate. Dimethylallyl diphosphate + Isopentenyl diphosphate <=> Diphosphate + Geranyl diphosphate (R01658, EC 2.5.1.1). Catalysed by geranylgeranyl diphosphate synthase, type II: Ava_2704.
2) Geranyl diphosphate + Isopentenyl diphosphate <=> trans,trans-Farnesyl diphosphate. Geranyl diphosphate + Isopentenyl diphosphate <=> Diphosphate + trans,trans-Farnesyl diphosphate (R02003, EC 2.5.1.10). Catalysed by geranylgeranyl diphosphate synthase, type II: Ava_2704.
3) trans,trans-Farnesyl diphosphate + Isopentenyl diphosphate <=> Geranylgeranyl diphosphate. trans,trans-Farnesyl diphosphate + Isopentenyl diphosphate <=> Diphosphate + Geranylgeranyl diphosphate (R02061, EC 2.5.1.29). Catalysed by geranylgeranyl diphosphate synthase, type II: Ava_2704.

[Cysteine biosynthesis, serine => cysteine (module M00021, complete in this genome)]
1) L-Serine <=> O-Acetyl-L-serine. L-Serine + Acetyl-CoA <=> O-Acetyl-L-serine + CoA (R00586, EC 2.3.1.30). Catalysed by serine O-acetyltransferase: Ava_1668, Ava_3953, Ava_5017.
2) O-Acetyl-L-serine + Hydrogen sulfide <=> L-Cysteine. O-Acetyl-L-serine + Hydrogen sulfide <=> L-Cysteine + Acetate (R00897, EC 2.5.1.47). Catalysed by cysteine synthase: Ava_0452, Ava_1347, Ava_2508, Ava_5019.

[Histidine biosynthesis, PRPP => histidine (module M00026, partly present)]
1) 5-Phospho-alpha-D-ribose 1-diphosphate <=> 1-(5-Phospho-D-ribosyl)-ATP. 1-(5-Phospho-D-ribosyl)-ATP + Diphosphate <=> ATP + 5-Phospho-alpha-D-ribose 1-diphosphate (R01071, EC 2.4.2.17). Catalysed by ATP phosphoribosyltransferase: Ava_4346; ATP phosphoribosyltransferase regulatory subunit: Ava_0985.
2) 1-(5-Phospho-D-ribosyl)-ATP <=> Phosphoribosyl-AMP. 1-(5-Phospho-D-ribosyl)-ATP + H2O <=> Phosphoribosyl-AMP + Diphosphate (R04035, EC 3.6.1.31). Catalysed by phosphoribosyl-AMP cyclohydrolase / phosphoribosyl-ATP pyrophosphohydrolase: Ava_4918.
3) Phosphoribosyl-AMP <=> 5-(5-Phospho-D-ribosylaminoformimino)-1-(5-phosphoribosyl)-imidazole-4-carboxamide. Phosphoribosyl-AMP + H2O <=> 5-(5-Phospho-D-ribosylaminoformimino)-1-(5-phosphoribosyl)-imidazole-4-carboxamide (R04037, EC 3.5.4.19). Catalysed by phosphoribosyl-AMP cyclohydrolase: Ava_B0230; phosphoribosyl-AMP cyclohydrolase / phosphoribosyl-ATP pyrophosphohydrolase: Ava_4918.
4) 5-(5-Phospho-D-ribosylaminoformimino)-1-(5-phosphoribosyl)-imidazole-4-carboxamide <=> N-(5'-Phospho-D-1'-ribulosylformimino)-5-amino-1-(5''-phospho-D-ribosyl)-4-imidazolecarboxamide (R04640, EC 5.3.1.16). Catalysed by phosphoribosylformimino-5-aminoimidazole carboxamide ribotide isomerase: Ava_3372.
5) N-(5'-Phospho-D-1'-ribulosylformimino)-5-amino-1-(5''-phospho-D-ribosyl)-4-imidazolecarboxamide <=> D-erythro-1-(Imidazol-4-yl)glycerol 3-phosphate. N-(5'-Phospho-D-1'-ribulosylformimino)-5-amino-1-(5''-phospho-D-ribosyl)-4-imidazolecarboxamide + L-Glutamine <=> D-erythro-1-(Imidazol-4-yl)glycerol 3-phosphate + 1-(5'-Phosphoribosyl)-5-amino-4-imidazolecarboxamide + L-Glutamate (R04558, EC 4.3.2.10). Catalysed by imidazole glycerol-phosphate synthase subunit HisF: Ava_1007; imidazole glycerol-phosphate synthase subunit HisH: Ava_4017.
6) D-erythro-1-(Imidazol-4-yl)glycerol 3-phosphate <=> 3-(Imidazol-4-yl)-2-oxopropyl phosphate. D-erythro-1-(Imidazol-4-yl)glycerol 3-phosphate <=> 3-(Imidazol-4-yl)-2-oxopropyl phosphate + H2O (R03457, EC 4.2.1.19). Catalysed by imidazoleglycerol-phosphate dehydratase: Ava_3285.
7) 3-(Imidazol-4-yl)-2-oxopropyl phosphate <=> L-Histidinol phosphate. L-Histidinol phosphate + 2-Oxoglutarate <=> 3-(Imidazol-4-yl)-2-oxopropyl phosphate + L-Glutamate (R03243, EC 2.6.1.9). Catalysed by histidinol-phosphate aminotransferase: Ava_2242, Ava_4334.
8) L-Histidinol phosphate <=> L-Histidinol. Reaction R03013. No gene is listed for this step.
9) L-Histidinol <=> L-Histidinal. L-Histidinol + NAD+ <=> L-Histidinal + NADH + H+ (R03012, EC 1.1.1.23). Catalysed by histidinol dehydrogenase: Ava_0855, Ava_4204.
10) L-Histidinal <=> L-Histidine. L-Histidinal + H2O + NAD+ <=> L-Histidine + NADH + H+ (R01163, EC 1.1.1.23). Catalysed by histidinol dehydrogenase: Ava_0855, Ava_4204.

[Valine/isoleucine biosynthesis, pyruvate => valine / 2-oxobutanoate => isoleucine (module M00019, partly present)]
1) Pyruvate <=> (S)-2-Acetolactate. (S)-2-Acetolactate + CO2 <=> 2 Pyruvate (R00226, EC 2.2.1.6). Catalysed by acetolactate synthase I/II/III large subunit: Ava_2757, Ava_3533; acetolactate synthase I/III small subunit: Ava_2035.
2) (S)-2-Acetolactate <=> 3-Hydroxy-3-methyl-2-oxobutanoic acid (R05071, EC 1.1.1.86). Catalysed by ketol-acid reductoisomerase: Ava_0133.
3) 3-Hydroxy-3-methyl-2-oxobutanoic acid <=> (R)-2,3-Dihydroxy-3-methylbutanoate. (R)-2,3-Dihydroxy-3-methylbutanoate + NADP+ <=> 3-Hydroxy-3-methyl-2-oxobutanoic acid + NADPH + H+ (R04440, EC 1.1.1.86). Catalysed by ketol-acid reductoisomerase: Ava_0133.
* Alternative to steps 2-3: (S)-2-Acetolactate => (R)-2,3-Dihydroxy-3-methylbutanoate. (R)-2,3-Dihydroxy-3-methylbutanoate + NADP+ <=> (S)-2-Acetolactate + NADPH + H+ (R04439, EC 1.1.1.86). Catalysed by ketol-acid reductoisomerase: Ava_0133.
4) (R)-2,3-Dihydroxy-3-methylbutanoate <=> 3-Methyl-2-oxobutanoic acid. (R)-2,3-Dihydroxy-3-methylbutanoate <=> 3-Methyl-2-oxobutanoic acid + H2O (R04441, EC 4.2.1.9). Catalysed by dihydroxy-acid dehydratase: Ava_0023, Ava_B0062.
5) 3-Methyl-2-oxobutanoic acid <=> L-Valine. Reaction R01214. No gene is listed for this step.
6) New starting compound: 2-Oxobutanoate <=> (S)-2-Aceto-2-hydroxybutanoate. Pyruvate + 2-Oxobutanoate <=> (S)-2-Aceto-2-hydroxybutanoate + CO2 (R08648, EC 2.2.1.6). Catalysed by acetolactate synthase I/II/III large subunit: Ava_2757, Ava_3533; acetolactate synthase I/III small subunit: Ava_2035.
7) (S)-2-Aceto-2-hydroxybutanoate <=> (R)-3-Hydroxy-3-methyl-2-oxopentanoate (R05069, EC 1.1.1.86). Catalysed by ketol-acid reductoisomerase: Ava_0133.
8) (R)-3-Hydroxy-3-methyl-2-oxopentanoate <=> (R)-2,3-Dihydroxy-3-methylpentanoate. (R)-2,3-Dihydroxy-3-methylpentanoate + NADP+ <=> (R)-3-Hydroxy-3-methyl-2-oxopentanoate + NADPH + H+ (R05068, EC 1.1.1.86). Catalysed by ketol-acid reductoisomerase: Ava_0133.
9) (R)-2,3-Dihydroxy-3-methylpentanoate <=> (S)-3-Methyl-2-oxopentanoic acid. (R)-2,3-Dihydroxy-3-methylpentanoate <=> (S)-3-Methyl-2-oxopentanoic acid + H2O (R05070, EC 4.2.1.9). Catalysed by dihydroxy-acid dehydratase: Ava_0023, Ava_B0062.
10) (S)-3-Methyl-2-oxopentanoic acid <=> L-Isoleucine. Reaction R02199. No gene is listed for this step.
